# Cardiolipin Biosynthesis CL(a-13:0/i-14:0/18:0/a-21:0) (PW397041)

Organism: Homo sapiens
Category: Metabolic

## Summary
Cardiolipin (CL) is an important component of the inner mitochondrial membrane where it constitutes about 20% of the total lipid composition. It is essential for the optimal function of numerous enzymes that are involved in mitochondrial energy metabolism (Wikipedia). Cardiolipin biosynthesis occurs mainly in the mitochondria, but there also exists an alternative synthesis route for CDP-diacylglycerol that takes place in the endoplasmic reticulum. This second route may supplement this pathway. All membrane-localized enzymes are coloured dark green in the image. First, dihydroxyacetone phosphate (or glycerone phosphate) from glycolysis is used by the cytosolic enzyme glycerol-3-phosphate dehydrogenase [NAD(+)] to synthesize sn-glycerol 3-phosphate. Second, the mitochondrial outer membrane enzyme glycerol-3-phosphate acyltransferase esterifies an acyl-group to the sn-1 position of sn-glycerol 3-phosphate to form 1-acyl-sn-glycerol 3-phosphate (lysophosphatidic acid or LPA). Third, the enzyme 1-acyl-sn-glycerol-3-phosphate acyltransferase converts LPA into phosphatidic acid (PA or 1,2-diacyl-sn-glycerol 3-phosphate) by esterifying an acyl-group to the sn-2 position of the glycerol backbone. PA is then transferred to the inner mitochondrial membrane to continue cardiolipin synthesis. Fourth, magnesium-dependent phosphatidate cytidylyltransferase catalyzes the conversion of PA into CDP-diacylglycerol. Fifth, CDP-diacylglycerol--glycerol-3-phosphate 3-phosphatidyltransferase synthesizes phosphatidylglycerophosphate (PGP). Sixth, phosphatidylglycerophosphatase and protein-tyrosine phosphatase dephosphorylates PGP to form phosphatidylglycerol (PG). Last, cardiolipin synthase catalyzes the synthesis of cardiolipin by transferring a phosphatidyl group from a second CDP-diacylglycerol to PG. It requires a divalent metal cation cofactor.

## Reactions among these elements
1. Dihydroxyacetone phosphate + NADH => Glycerol 3-phosphate + NAD; catalysed by Glycerol-3-phosphate dehydrogenase [NAD(+)], cytoplasmic (GPD1)
2. Anteisotridecanoyl-CoA + Glycerol 3-phosphate => Coenzyme A + LysoPA(a-13:0/0:0); catalysed by Glycerol-3-phosphate acyltransferase (GPAM)
3. LysoPA(a-13:0/0:0) + Isotetradecanoyl-CoA => PA(a-13:0/i-14:0) + Coenzyme A; catalysed by 1-Acyl-sn-glycerol-3-phosphate acyltransferase epsilon (AGPAT5)
4. Cytidine triphosphate + PA(a-13:0/i-14:0) => Pyrophosphate + CDP-DG(a-13:0/i-14:0); catalysed by Phosphatidate cytidylyltransferase 2 (CDS2)
5. CDP-DG(a-13:0/i-14:0) + Glycerol 3-phosphate => PGP(a-13:0/i-14:0) + Cytidine monophosphate; catalysed by CDP-diacylglycerol--glycerol-3-phosphate 3-phosphatidyltransferase, mitochondrial (PGS1)

## Proteins
Glycerol-3-phosphate dehydrogenase [NAD(+)], cytoplasmic (GPD1, P21695); 1-Acyl-sn-glycerol-3-phosphate acyltransferase epsilon (AGPAT5, Q9NUQ2); Phosphatidate cytidylyltransferase 2 (CDS2, O95674); CDP-diacylglycerol--glycerol-3-phosphate 3-phosphatidyltransferase, mitochondrial (PGS1, Q32NB8); Phosphatidylglycerophosphatase and protein-tyrosine phosphatase 1 (PTPMT1, Q8WUK0); Cardiolipin synthase (CRLS1, Q9UJA2); Glycerol-3-phosphate acyltransferase

## Genes in the diagram
GPAM

## Metabolites
Anteisotridecanoyl-CoA; CDP-DG(a-13:0/i-14:0); Coenzyme A; Cytidine monophosphate; Cytidine triphosphate; Dihydroxyacetone phosphate; Glycerol 3-phosphate; Hydrogen Ion; Isotetradecanoyl-CoA; LysoPA(a-13:0/0:0); NAD; NADH; PA(a-13:0/i-14:0); PG(16:0/16:0); PGP(a-13:0/i-14:0); Phosphate; Pyrophosphate; Water

## References
PMID 16678169, PMID 21173190, PMID 22409430, PMID 18238778